Path2Models BMID000000141262: Butanoate metabolism
Organism: Zymomonas mobilis subsp. mobilis (strain ATCC 31821 / ZM4 / CP4)
6 reactions and 10 genes.
The model assigns no subsystems; reactions are grouped by the KEGG pathway of their KEGG reaction, so a group may be only a fragment of its pathway. Arrows are two-way because the pipeline did not curate directions.

1. Succinate-semialdehyde:NAD+ oxidoreductase (MNXR4909_i), EC 1.2.1.16, 1.2.1.24
   2 H(+) + NADH(2-) + succinate(2-) <=> 4-oxobutanoate + H2O + NAD(+)  (intracellular)
   Genes: ZMO1754

2. Succinate-semialdehyde:NADP+ oxidoreductase (MNXR4910_i), EC 1.2.1.16, 1.2.1.79
   2 H(+) + succinate(2-) + NADPH <=> 4-oxobutanoate + H2O + NADP(+)  (intracellular)
   Genes: ZMO1754

3. Succinate:ubiquinone oxidoreductase (MNXR35686_i), EC 1.3.5.1
   succinate(2-) + Ubiquinone <=> Ubiquinol + fumarate(2-)  (intracellular)
   Genes: ZMO0569

4. pyruvate:pyruvate acetaldehydetransferase (decarboxylating) (MNXR392_i), EC 2.2.1.6, 4.1.3.18
   H(+) + 2 pyruvate <=> CO(2) + 2-acetyllactate  (intracellular)
   Genes: ZMO0687 or ZMO1139 or ZMO1140

5. pyruvate:ferredoxin 2-oxidoreductase (CoA-acetylating) (MNXR56605_i), EC 1.2.7.-, 1.2.7.1
   H(+) + CO(2) + reduced ferredoxin + acetyl-CoA(4-) <=> CoA + oxidized ferredoxin + pyruvate  (intracellular)
   Genes: ZMO0510 or ZMO0512 or ZMO1570 or ZMO1605 or ZMO1606

6. Acetyl-CoA:formate C-acetyltransferase (MNXR4175_i), EC 1.97.1.4, 2.3.1.54
   CoA + pyruvate <=> acetyl-CoA(4-) + formate  (intracellular)
   Genes: ZMO1570 or ZMO0510 or ZMO0512 or ZMO1605 or ZMO1606

Genes: ZMO1754, ZMO0687, ZMO1139, ZMO1140, ZMO1570, ZMO0510, ZMO0512, ZMO1605, ZMO1606, ZMO0569